1899017.0 (lanl/friendlyNets): Phenylalanine metabolism
Organism: Candidatus Melainabacteria bacterium MEL.A1
3 reactions and 5 genes.
The model file names no subsystems; reactions are grouped by the subsystem or pathway that their identifiers have in BiGG, VMH, KEGG or MetaCyc, so a group may be only a fragment of its pathway.

1. acetaldehyde:NAD+ oxidoreductase (CoA-acetylating) (rxn00171_c0), EC 1.2.1.10
   Acetaldehyde + NAD + CoA <-> NADH + Acetyl-CoA + H+  (cytosol)
   Genes: AOR39409.1 or AOR38801.1 or AOR39409.1 or AOR37940.1

2. 4-hydroxy-2-oxopentanoate pyruvate-lyase (acetaldehyde-forming) (rxn00540_c0), EC 4.1.3.39
   Pyruvate + Acetaldehyde <-> 4-Hydroxy-2-oxovalerate  (cytosol)
   Genes: AOR38852.1

3. L-Phenylalanine:2-oxoglutarate aminotransferase (rxn00493_c0), EC 2.6.1.1, 2.6.1.5, 2.6.1.57
   2-Oxoglutarate + L-Phenylalanine <-> L-Glutamate + Phenylpyruvate  (cytosol)
   Genes: AOR38849.1

Genes: AOR39409.1, AOR38801.1, AOR37940.1, AOR38852.1, AOR38849.1